Pyruvate metabolism in Salmonella enterica subsp. enterica serovar Typhimurium str. LT2
Subsystem of Salmonella typhimurium LT2 (ModelSEED/ProjectNotebooks), a genome-scale metabolic model of Salmonella enterica subsp. enterica serovar Typhimurium str. LT2. It holds 14 reactions and 25 genes.
The model file names no subsystems; reactions are grouped by the subsystem or pathway that their identifiers have in BiGG, VMH, KEGG or MetaCyc, so a group may be only a fragment of its pathway.

1. (R)-S-Lactoylglutathione methylglyoxal-lyase (isomerizing), EC 4.4.1.5
   (R)-S-Lactoylglutathione <=> GSH + 2-Oxopropanal  (cytosol)
   Genes: peg_1389

2. Acetyl-CoA:formate C-acetyltransferase, EC 2.3.1.54
   Formate + Acetyl-CoA <=> CoA + Pyruvate  (cytosol)
   Genes: peg_3131 or peg_938 or peg_807 or peg_3967

3. (R)-Lactate:NAD+ oxidoreductase, EC 1.1.1.28
   D-Lactate + NAD <=> NADH + Pyruvate + H+  (cytosol)
   Genes: peg_1594

4. (R)-Lactate:ferricytochrome-c 2-oxidoreductase, EC 1.1.2.4
   D-Lactate + 2 Cytochrome c3+ <=> 2 Cytochrome c2+ + Pyruvate + 2 H+  (cytosol)
   Genes: peg_2093

5. (S)-Lactate:ferricytochrome-c 2-oxidoreductase, EC 1.1.2.3
   2 Cytochrome c3+ + L-Lactate <=> 2 Cytochrome c2+ + Pyruvate + 2 H+  (cytosol)
   Genes: peg_3570

6. ATP:pyruvate,water phosphotransferase, EC 2.7.9.2
   H2O + ATP + Pyruvate => Phosphoenolpyruvate + AMP + Phosphate + H+  (cytosol)
   Genes: peg_1306

7. Orthophosphate:oxaloacetate carboxyl-lyase (phosphorylating), EC 4.1.1.31
   Phosphate + Oxaloacetate + 2 H+ <=> H2O + Phosphoenolpyruvate + CO2  (cytosol)
   Genes: peg_3972

8. Oxaloacetate carboxy-lyase, EC 1.1.1.38, 1.1.1.40, 4.1.1.112
   Oxaloacetate + H+ => Pyruvate + CO2  (cytosol)
   Genes: peg_56 or peg_55 or peg_3237 or peg_57 or peg_734 or peg_735 or peg_3238 or peg_3239

9. (S)-lactaldehyde:NAD+ oxidoreductase, EC 1.2.1.-, 1.2.1.21, 1.2.1.22
   H2O + L-Lactaldehyde + NAD <=> NADH + L-Lactate + 2 H+  (cytosol)
   Genes: peg_3556 or peg_3898

10. L-Malate glyoxylate-lyase (CoA-acetylating), EC 2.3.3.9, 4.1.3.2
   H2O + Glyoxalate + Acetyl-CoA => L-Malate + CoA + H+  (cytosol)
   Genes: peg_4021

11. (S)-Malate:NADP+ oxidoreductase(oxaloacetate-decarboxylating), EC 1.1.1.38, 1.1.1.39
   L-Malate + NAD => NADH + Pyruvate + CO2  (cytosol)
   Genes: peg_1515

12. (S)-Malate:NADP+ oxidoreductase(oxaloacetate-decarboxylating), EC 1.1.1.40
   L-Malate + NADP => NADPH + Pyruvate + CO2  (cytosol)
   Genes: peg_2388

13. S-(2-Hydroxyacyl)glutathione hydrolase, EC 3.1.2.6
   H2O + (R)-S-Lactoylglutathione => D-Lactate + GSH + H+  (cytosol)
   Genes: peg_252

14. Acetyl phosphate phosphohydrolase, EC 3.6.1.7
   H2O + Acetylphosphate => Phosphate + Acetate + 2 H+  (cytosol)
   Genes: peg_1050

Genes: peg_1594, peg_1389, peg_3131, peg_938, peg_807, peg_3967, peg_1515, peg_2093, peg_3570, peg_1306, peg_56, peg_55, peg_3237, peg_57, peg_734, peg_735, peg_3238, peg_3239, peg_2388, peg_3556, peg_3898, peg_4021, peg_252, peg_1050, peg_3972